iJN678 (SBRG/bigg_models_data): Glutamate metabolism
Organism: Synechocystis sp. PCC 6803
8 reactions and 10 genes.

1. glutamine-fructose-6-phosphate transaminase, EC 2.6.1.16
   L-Glutamine + D-Fructose 6-phosphate => L-Glutamate + D-Glucosamine 6-phosphate  (cytosplasm)
   Genes: sll0220

2. gamma-glutamylcysteine synthetase, EC 6.3.2.2
   ATP + L-Glutamate + L-Cysteine => ADP + H+ + Phosphate + gamma-L-Glutamyl-L-cysteine  (cytosplasm)
   Genes: slr1269

3. glutathione synthetase, EC 6.3.2.3
   ATP + Glycine + gamma-L-Glutamyl-L-cysteine => ADP + H+ + Phosphate + Reduced glutathione  (cytosplasm)
   Genes: slr1238

4. glutamate racemase, EC 5.1.1.3
   D-Glutamate <=> L-Glutamate  (cytosplasm)
   Genes: slr1746

5. Glutamyl-tRNA synthetase, EC 6.1.1.17
   ATP + L-Glutamate + tRNA (Glu) => Diphosphate + AMP + L-Glutamyl-tRNA(Glu)  (cytosplasm)
   Genes: sll0179

6. glutamyl-tRNA(Gln) amidotransferase, EC 6.3.5.7
   ATP + H2O + L-Glutamine + L-Glutamyl-tRNA(Gln) => ADP + H+ + Phosphate + L-Glutamate + L-Glutaminyl-tRNA(Gln)  (cytosplasm)
   Genes: slr0877 and sll1435 and slr0033

7. GMP synthase, EC 6.3.4.1
   ATP + Ammonium + Xanthosine 5'-phosphate => 2 H+ + Diphosphate + AMP + GMP  (cytosplasm)
   Genes: slr0213

8. NAD synthase (glutamine-hydrolysing), EC 6.3.5.1
   ATP + H2O + L-Glutamine + Deamino-NAD+ => H+ + NAD+ + Diphosphate + L-Glutamate + AMP  (cytosplasm)
   Genes: slr1691